A KEGG organism pathway
Organism: Acinetobacter lactucae (Prokaryotes > Bacteria > other Gammaproteobacteria > Acinetobacter) (part 8 of 8)
Projected from a reference pathway through KEGG orthologs, so not all of it need apply to this organism.

Further reactions
* Nitroalkane <=> Nitrite. Ethylnitronate + Oxygen + Reduced FMN <=> Acetaldehyde + Nitrite + FMN + H2O (R00025, EC 1.13.12.16). Catalysed by nitronate monooxygenase: OTEC02_04915.
* (R)-Malate <=> Pyruvate. (R)-Malate + NAD+ <=> Pyruvate + CO2 + NADH + H+ (R00215, EC 1.1.1.83). Catalysed by tartrate dehydrogenase/decarboxylase / D-malate dehydrogenase: OTEC02_14685.
* (R,R)-Tartaric acid <=> Oxaloacetate. (R,R)-Tartaric acid <=> Oxaloacetate + H2O (R00339, EC 4.2.1.32). Catalysed by L(+)-tartrate dehydratase alpha subunit: OTEC02_13285; L(+)-tartrate dehydratase beta subunit: OTEC02_13290.
* 4-Hydroxy-2-oxoglutarate <=> Glyoxylate. 4-Hydroxy-2-oxoglutarate <=> Pyruvate + Glyoxylate (R00470, EC 4.1.3.42). Catalysed by 2-dehydro-3-deoxyphosphogluconate aldolase / (4S)-4-hydroxy-2-oxoglutarate aldolase: OTEC02_16320.
* L-Asparagine <=> L-Aspartate. L-Asparagine + H2O <=> L-Aspartate + Ammonia (R00485, EC 3.5.1.1, 3.5.1.38). Catalysed by L-asparaginase: OTEC02_16630; glutamin-(asparagin-)ase: OTEC02_10815.
* ITP <=> IMP. ITP + H2O <=> IMP + Diphosphate (R00720, EC 3.6.1.66). Catalysed by XTP/dITP diphosphohydrolase: OTEC02_16405; nucleoside triphosphate diphosphatase: OTEC02_15885.
* ITP <=> IDP. ATP + IDP <=> ADP + ITP (R00722, EC 2.7.4.6). Catalysed by nucleoside-diphosphate kinase: OTEC02_16260.
* Ethanol <=> Acetaldehyde. Ethanol + NADP+ <=> Acetaldehyde + NADPH + H+ (R00746, EC 1.1.1.2). Catalysed by alcohol/geraniol dehydrogenase (NADP+): OTEC02_00235; alcohol dehydrogenase (NADP+): OTEC02_09175.
* Ethanol <=> Acetaldehyde. Ethanol + NAD+ <=> Acetaldehyde + NADH + H+ (R00754, EC 1.1.1.1). Catalysed by S-(hydroxymethyl)glutathione dehydrogenase / alcohol dehydrogenase: OTEC02_09370; alcohol dehydrogenase: OTEC02_06880.
* ADP-ribose <=> D-Ribose 5-phosphate. ADP-ribose + H2O <=> AMP + D-Ribose 5-phosphate (R01054, EC 3.6.1.13, 3.6.1.-). Catalysed by ADP-ribose diphosphatase: OTEC02_17515.
* Butanal <=> Butanoyl-CoA. Butanal + CoA + NAD+ <=> Butanoyl-CoA + NADH + H+ (R01172, EC 1.2.1.10, 1.2.1.87). Catalysed by acetaldehyde/propanal dehydrogenase: OTEC02_08815.
* O-Acetyl-L-homoserine <=> L-Homocysteine. O-Acetyl-L-homoserine + Hydrogen sulfide <=> L-Homocysteine + Acetate (R01287, EC 2.5.1.49). Catalysed by O-acetylhomoserine (thiol)-lyase: OTEC02_01350.
* Acyl-[acyl-carrier protein] <=> trans-2,3-Dehydroacyl-[acyl-carrier protein]. Acyl-[acyl-carrier protein] + NADP+ <=> trans-2,3-Dehydroacyl-[acyl-carrier protein] + NADPH + H+ (R01404, EC 1.3.1.10). Catalysed by enoyl-[acyl-carrier protein] reductase I: OTEC02_16085.
* Cob(I)alamin <=> Cobamide coenzyme. ATP + Cob(I)alamin <=> Triphosphate + Cobamide coenzyme (R01492, EC 2.5.1.17). Catalysed by cob(I)alamin adenosyltransferase: OTEC02_03040.
* Deoxycytidine <=> dCMP. dCMP + H2O <=> Deoxycytidine + Orthophosphate (R01664, EC 3.1.3.5). Catalysed by 5'-nucleotidase: OTEC02_09455; 5'/3'-nucleotidase: OTEC02_05215.
* Pyridoxal <=> Pyridoxamine. Pyridoxamine + H2O + Oxygen <=> Pyridoxal + Ammonia + Hydrogen peroxide (R01710, EC 1.4.3.5). Catalysed by pyridoxamine 5'-phosphate oxidase: OTEC02_00825.
* Pyridoxal <=> Pyridoxine. Pyridoxine + Oxygen <=> Pyridoxal + Hydrogen peroxide (R01711, EC 1.4.3.5). Catalysed by pyridoxamine 5'-phosphate oxidase: OTEC02_00825.
* (R)-S-Lactoylglutathione <=> (R)-Lactate. (R)-S-Lactoylglutathione + H2O <=> Glutathione + (R)-Lactate (R01736, EC 3.1.2.6). Catalysed by hydroxyacylglutathione hydrolase: OTEC02_06370, OTEC02_16855.
* 2-Keto-D-gluconic acid <=> D-Gluconic acid. D-Gluconic acid + NADP+ <=> 2-Keto-D-gluconic acid + NADPH + H+ (R01739, EC 1.1.1.215). Catalysed by glyoxylate/hydroxypyruvate/2-ketogluconate reductase: OTEC02_06025.
* O-Acetyl-L-homoserine <=> L-Homoserine. Acetyl-CoA + L-Homoserine <=> CoA + O-Acetyl-L-homoserine (R01776, EC 2.3.1.31). Catalysed by homoserine O-acetyltransferase/O-succinyltransferase: OTEC02_16390.
* Quinate <=> 3-Dehydroquinate. Quinate + PQQ <=> PQQH2 + 3-Dehydroquinate (R01873, EC 1.1.5.8). Catalysed by quinate dehydrogenase (quinone): OTEC02_08085.
* O-Acetyl-L-homoserine <=> L-Homocysteine. O-Acetyl-L-homoserine + Thiosulfate + Thioredoxin + H+ <=> L-Homocysteine + Sulfite + Thioredoxin disulfide + Acetate (R02026). Catalysed by O-acetylhomoserine (thiol)-lyase: OTEC02_01350.
* Imidazole-4-acetaldehyde <=> Imidazole-4-acetate. Imidazole-4-acetaldehyde + NAD+ + H2O <=> Imidazole-4-acetate + NADH + H+ (R04065, EC 1.2.1.3). Catalysed by aldehyde dehydrogenase (NAD+): OTEC02_08410, OTEC02_08735.
* N-Methylhistamine <=> Methylimidazole acetaldehyde. N-Methylhistamine + H2O + Oxygen <=> Methylimidazole acetaldehyde + Ammonia + Hydrogen peroxide (R04674, EC 1.4.3.4). Catalysed by monoamine oxidase: OTEC02_18215.
* Arachidonate <=> Phosphatidylcholine. Phosphatidylcholine + H2O <=> 1-Acyl-sn-glycero-3-phosphocholine + Arachidonate (R01317, EC 3.1.1.4). Catalysed by phospholipase A1/A2: OTEC02_07880.
* Nicotinamide-beta-riboside <=> Nicotinamide D-ribonucleotide. Nicotinamide D-ribonucleotide + H2O <=> Nicotinamide-beta-riboside + Orthophosphate (R02323, EC 3.1.3.5). Catalysed by 5'-nucleotidase: OTEC02_09455; 5'/3'-nucleotidase: OTEC02_05215.
* Nicotinamide D-ribonucleotide <=> NAD+. NAD+ + H2O <=> AMP + Nicotinamide D-ribonucleotide (R00103, EC 3.6.1.22, 3.6.1.9). Catalysed by NAD+ diphosphatase: OTEC02_13620; nucleoside triphosphate diphosphatase: OTEC02_15885.
* Nicotinamide D-ribonucleotide <=> Nicotinamide. Nicotinamide D-ribonucleotide + Diphosphate <=> Nicotinamide + 5-Phospho-alpha-D-ribose 1-diphosphate (R01271, EC 2.4.2.12). Catalysed by nicotinamide phosphoribosyltransferase: OTEC02_09220.
* Nicotinamide D-ribonucleotide <=> Nicotinate D-ribonucleotide. Nicotinamide D-ribonucleotide + H2O <=> Nicotinate D-ribonucleotide + Ammonia (R02322, EC 3.5.1.42). Catalysed by nicotinamide-nucleotide amidase: OTEC02_11250, OTEC02_13130.
* Deoxyuridine <=> dUMP. dUMP + H2O <=> Deoxyuridine + Orthophosphate (R02102, EC 3.1.3.5). Catalysed by 5'-nucleotidase: OTEC02_09455; 5'/3'-nucleotidase: OTEC02_05215.
* (R)-S-Lactoylglutathione <=> Methylglyoxal. (R)-S-Lactoylglutathione <=> Glutathione + Methylglyoxal (R02530, EC 4.4.1.5). Catalysed by lactoylglutathione lyase: OTEC02_05240.
* beta-D-Fructose 6-phosphate <=> alpha-D-Glucose 6-phosphate. alpha-D-Glucose 6-phosphate <=> beta-D-Fructose 6-phosphate (R02740, EC 5.3.1.9). Catalysed by glucose-6-phosphate isomerase: OTEC02_18440.
* 3-Oxoacyl-[acyl-carrier protein] <=> (3R)-3-Hydroxyacyl-[acyl-carrier protein]. (3R)-3-Hydroxyacyl-[acyl-carrier protein] + NADP+ <=> 3-Oxoacyl-[acyl-carrier protein] + NADPH + H+ (R02767, EC 1.1.1.100). Catalysed by 3-oxoacyl-[acyl-carrier protein] reductase: OTEC02_04320, OTEC02_07165, OTEC02_08185, OTEC02_11110, OTEC02_14845, OTEC02_16135.
* (3R)-3-Hydroxyacyl-[acyl-carrier protein] <=> trans-2,3-Dehydroacyl-[acyl-carrier protein]. (3R)-3-Hydroxyacyl-[acyl-carrier protein] <=> trans-2,3-Dehydroacyl-[acyl-carrier protein] + H2O (R10208, EC 4.2.1.59). Catalysed by 3-hydroxyacyl-[acyl-carrier-protein] dehydratase: OTEC02_07610.
* UDP-N-acetylmuramoyl-L-alanine <=> UDP-N-acetylmuramoyl-L-alanyl-D-glutamate. ATP + UDP-N-acetylmuramoyl-L-alanine + D-Glutamate <=> ADP + Orthophosphate + UDP-N-acetylmuramoyl-L-alanyl-D-glutamate (R02783, EC 6.3.2.9). Catalysed by UDP-N-acetylmuramoylalanine--D-glutamate ligase: OTEC02_17540.
* UDP-N-acetylmuramoyl-L-alanyl-gamma-D-glutamyl-L-lysine <=> UDPMurNAc(oyl-L-Ala-D-gamma-Glu-L-Lys-D-Ala-D-Ala). ATP + UDP-N-acetylmuramoyl-L-alanyl-gamma-D-glutamyl-L-lysine + D-Alanyl-D-alanine <=> ADP + Orthophosphate + UDPMurNAc(oyl-L-Ala-D-gamma-Glu-L-Lys-D-Ala-D-Ala) (R04573, EC 6.3.2.10). Catalysed by UDP-N-acetylmuramoyl-tripeptide--D-alanyl-D-alanine ligase: OTEC02_01485.
* UDPMurNAc(oyl-L-Ala-D-gamma-Glu-L-Lys-D-Ala-D-Ala) <=> MurAc(oyl-L-Ala-D-gamma-Glu-L-Lys-D-Ala-D-Ala)-diphospho-undecaprenol. UDPMurNAc(oyl-L-Ala-D-gamma-Glu-L-Lys-D-Ala-D-Ala) + di-trans,poly-cis-Undecaprenyl phosphate <=> UMP + MurAc(oyl-L-Ala-D-gamma-Glu-L-Lys-D-Ala-D-Ala)-diphospho-undecaprenol (R05629, EC 2.7.8.13). Catalysed by phospho-N-acetylmuramoyl-pentapeptide-transferase: OTEC02_01490.
* MurAc(oyl-L-Ala-D-gamma-Glu-L-Lys-D-Ala-D-Ala)-diphospho-undecaprenol <=> Undecaprenyl-diphospho-N-acetylmuramoyl-(N-acetylglucosamine)-L-alanyl-gamma-D-glutamyl-L-lysyl-D-alanyl-D-alanine. MurAc(oyl-L-Ala-D-gamma-Glu-L-Lys-D-Ala-D-Ala)-diphospho-undecaprenol + UDP-N-acetyl-alpha-D-glucosamine <=> Undecaprenyl-diphospho-N-acetylmuramoyl-(N-acetylglucosamine)-L-alanyl-gamma-D-glutamyl-L-lysyl-D-alanyl-D-alanine + UDP (R05662, EC 2.4.1.227). Catalysed by UDP-N-acetylglucosamine--N-acetylmuramyl-(pentapeptide) pyrophosphoryl-undecaprenol N-acetylglucosamine transferase: OTEC02_00740.
* XTP <=> Xanthosine 5'-phosphate. XTP + H2O <=> Xanthosine 5'-phosphate + Diphosphate (R02720, EC 3.6.1.66). Catalysed by XTP/dITP diphosphohydrolase: OTEC02_16405.
* 5-Hydroxyindoleacetaldehyde <=> Serotonin. Serotonin + H2O + Oxygen <=> 5-Hydroxyindoleacetaldehyde + Ammonia + Hydrogen peroxide (R02908, EC 1.4.3.4). Catalysed by monoamine oxidase: OTEC02_18215.
* Pantetheine <=> Pantetheine 4'-phosphate. ATP + Pantetheine <=> ADP + Pantetheine 4'-phosphate (R02971, EC 2.7.1.33). Catalysed by type III pantothenate kinase: OTEC02_14965.
* UDP-N-acetylmuramoyl-L-alanine <=> UDP-N-acetylmuramate. ATP + UDP-N-acetylmuramate + L-Alanine <=> ADP + Orthophosphate + UDP-N-acetylmuramoyl-L-alanine (R03193, EC 6.3.2.8). Catalysed by UDP-N-acetylmuramate--alanine ligase: OTEC02_00745.
* 4-Trimethylammoniobutanal <=> 4-Trimethylammoniobutanoate. 4-Trimethylammoniobutanal + NAD+ + H2O <=> 4-Trimethylammoniobutanoate + NADH + H+ (R03283, EC 1.2.1.3). Catalysed by aldehyde dehydrogenase (NAD+): OTEC02_08410, OTEC02_08735.
* 2-Carboxy-2,5-dihydro-5-oxofuran-2-acetate <=> 3-Carboxy-cis,cis-muconate (R03307, EC 5.5.1.2). Catalysed by 3-carboxy-cis,cis-muconate cycloisomerase: OTEC02_08040.
* 3-Carboxy-cis,cis-muconate <=> 3,4-Dihydroxybenzoate. 3,4-Dihydroxybenzoate + Oxygen <=> 3-Carboxy-cis,cis-muconate (R01631, EC 1.13.11.3). Catalysed by protocatechuate 3,4-dioxygenase, alpha subunit: OTEC02_08065; protocatechuate 3,4-dioxygenase, beta subunit: OTEC02_08060.
* 3-(2,3-Dihydroxyphenyl)propanoate <=> 2-Hydroxy-6-oxonona-2,4-diene-1,9-dioate. 3-(2,3-Dihydroxyphenyl)propanoate + Oxygen <=> 2-Hydroxy-6-oxonona-2,4-diene-1,9-dioate (R04376, EC 1.13.11.16). Catalysed by 2,3-dihydroxyphenylpropionate 1,2-dioxygenase: OTEC02_08860.
* 2-Carboxy-2,5-dihydro-5-oxofuran-2-acetate <=> 2-Oxo-2,3-dihydrofuran-5-acetate. 2-Carboxy-2,5-dihydro-5-oxofuran-2-acetate <=> 2-Oxo-2,3-dihydrofuran-5-acetate + CO2 (R03470, EC 4.1.1.44). Catalysed by 4-carboxymuconolactone decarboxylase: OTEC02_05600, OTEC02_08055, OTEC02_11510.
* 3'-AMP <=> Adenosine. 3'-AMP + H2O <=> Adenosine + Orthophosphate (R01562, EC 3.1.3.6). Catalysed by 5'/3'-nucleotidase: OTEC02_05215.
* 3'-UMP <=> Uridine. 3'-UMP + H2O <=> Uridine + Orthophosphate (R01877, EC 3.1.3.6). Catalysed by 5'/3'-nucleotidase: OTEC02_05215.
* Carbamate <=> Carbamoyl phosphate. ATP + Carbamate <=> ADP + Carbamoyl phosphate (R01395, EC 6.3.5.5). Catalysed by carbamoyl-phosphate synthase large subunit: carB; carbamoyl-phosphate synthase small subunit: OTEC02_04070.
* L-Selenocysteine <=> L-Alanine + Hydrogen selenide. L-Selenocysteine + Reduced acceptor <=> Hydrogen selenide + L-Alanine + Acceptor (R03599, EC 4.4.1.16). Catalysed by cysteine desulfurase / selenocysteine lyase: OTEC02_11130.
* Linoleate <=> Phosphatidylcholine. Phosphatidylcholine + H2O <=> 1-Acyl-sn-glycero-3-phosphocholine + Linoleate (R07064, EC 3.1.1.4). Catalysed by phospholipase A1/A2: OTEC02_07880.
* Glutaminyl-tRNA <=> L-Glutamine. ATP + L-Glutamine + tRNA(Gln) <=> AMP + Diphosphate + Glutaminyl-tRNA (R03652, EC 6.1.1.18). Catalysed by glutaminyl-tRNA synthetase: OTEC02_06835.
* Aminoacetone <=> Methylglyoxal. Aminoacetone + H2O + Oxygen <=> Methylglyoxal + Ammonia + Hydrogen peroxide (R02529, EC 1.4.3.21, 1.4.3.4). Catalysed by monoamine oxidase: OTEC02_18215; primary-amine oxidase: tynA.
* Phylloquinone <=> Phylloquinol. Phylloquinone + NADH + H+ <=> Phylloquinol + NAD+ (R03816, EC 1.6.5.2). Catalysed by NAD(P)H dehydrogenase (quinone): OTEC02_03595; NAD(P)H dehydrogenase (quinone): OTEC02_02345, OTEC02_03865, OTEC02_14725; NAD(P)H dehydrogenase (quinone): OTEC02_11595.
* Glutaminyl-tRNA <=> L-Glutamyl-tRNA(Gln). Glutaminyl-tRNA + L-Glutamate + Orthophosphate + ADP <=> L-Glutamyl-tRNA(Gln) + L-Glutamine + ATP + H2O (R03905, EC 6.3.5.7). Catalysed by aspartyl-tRNA(Asn)/glutamyl-tRNA(Gln) amidotransferase subunit A: OTEC02_03535; aspartyl-tRNA(Asn)/glutamyl-tRNA(Gln) amidotransferase subunit B: gatB (OTEC02_03530); aspartyl-tRNA(Asn)/glutamyl-tRNA(Gln) amidotransferase subunit C: OTEC02_03540.
* 3'-CMP <=> Cytidine. 3'-CMP + H2O <=> Cytidine + Orthophosphate (R02370, EC 3.1.3.6). Catalysed by 5'/3'-nucleotidase: OTEC02_05215.
* 3-Hydroxyisovaleryl-CoA <=> 3-Methylcrotonyl-CoA. 3-Hydroxyisovaleryl-CoA <=> 3-Methylcrotonyl-CoA + H2O (R04137, EC 4.2.1.17). Catalysed by enoyl-CoA hydratase: OTEC02_11400, OTEC02_11715, OTEC02_18180; 3-hydroxyacyl-CoA dehydrogenase / enoyl-CoA hydratase / 3-hydroxybutyryl-CoA epimerase: OTEC02_03160; 3-hydroxyacyl-CoA dehydrogenase / enoyl-CoA hydratase / 3-hydroxybutyryl-CoA epimerase / enoyl-CoA isomerase: OTEC02_17245.
* 2-Aminoethylphosphonate <=> Phosphonoacetaldehyde. 2-Aminoethylphosphonate + Pyruvate <=> Phosphonoacetaldehyde + L-Alanine (R04152, EC 2.6.1.37). Catalysed by 2-aminoethylphosphonate-pyruvate transaminase: OTEC02_11465.
* (2S,3S)-3-Hydroxy-2-methylbutanoyl-CoA <=> 2-Methylacetoacetyl-CoA. (2S,3S)-3-Hydroxy-2-methylbutanoyl-CoA + NAD+ <=> 2-Methylacetoacetyl-CoA + NADH + H+ (R04203, EC 1.1.1.35). Catalysed by 3-hydroxyacyl-CoA dehydrogenase / enoyl-CoA hydratase / 3-hydroxybutyryl-CoA epimerase: OTEC02_03160; 3-hydroxyacyl-CoA dehydrogenase / enoyl-CoA hydratase / 3-hydroxybutyryl-CoA epimerase / enoyl-CoA isomerase: OTEC02_17245.
* (2S,3S)-3-Hydroxy-2-methylbutanoyl-CoA <=> 2-Methylbut-2-enoyl-CoA. (2S,3S)-3-Hydroxy-2-methylbutanoyl-CoA <=> 2-Methylbut-2-enoyl-CoA + H2O (R04204, EC 4.2.1.17). Catalysed by enoyl-CoA hydratase: OTEC02_11400, OTEC02_11715, OTEC02_18180; 3-hydroxyacyl-CoA dehydrogenase / enoyl-CoA hydratase / 3-hydroxybutyryl-CoA epimerase: OTEC02_03160; 3-hydroxyacyl-CoA dehydrogenase / enoyl-CoA hydratase / 3-hydroxybutyryl-CoA epimerase / enoyl-CoA isomerase: OTEC02_17245.
* 2-Methylbut-2-enoyl-CoA <=> (S)-2-Methylbutanoyl-CoA. (S)-2-Methylbutanoyl-CoA + Acceptor <=> 2-Methylbut-2-enoyl-CoA + Reduced acceptor (R03172, EC 1.3.8.1, 1.3.8.7). Catalysed by butyryl-CoA dehydrogenase: OTEC02_18185; acyl-CoA dehydrogenase: OTEC02_02465, OTEC02_08120, OTEC02_08435, OTEC02_08520, OTEC02_10015, OTEC02_13375.
* 4-Hydroxyphenylethanol <=> 4-Hydroxyphenylacetaldehyde. 4-Hydroxyphenylethanol + NAD+ <=> 4-Hydroxyphenylacetaldehyde + NADH + H+ (R04304, EC 1.1.1.90). Catalysed by aryl-alcohol dehydrogenase: OTEC02_08405.
* O-1-Alk-1-enyl-2-acyl-sn-glycero-3-phosphoethanolamine <=> 1-Alkenyl-2-acylglycerol. O-1-Alk-1-enyl-2-acyl-sn-glycero-3-phosphoethanolamine + H2O <=> 1-Alkenyl-2-acylglycerol + Ethanolamine phosphate (R07381, EC 3.1.4.3). Catalysed by phospholipase C: OTEC02_07205, OTEC02_18560.
* 3-(3-Hydroxyphenyl)propanoic acid <=> 3-(2,3-Dihydroxyphenyl)propanoate. 3-(3-Hydroxyphenyl)propanoic acid + Oxygen + NADH + H+ <=> 3-(2,3-Dihydroxyphenyl)propanoate + H2O + NAD+ (R06786, EC 1.14.13.127). Catalysed by 3-(3-hydroxy-phenyl)propionate hydroxylase: mhpA.
* Phenylpropanoate <=> cis-3-(Carboxy-ethyl)-3,5-cyclo-hexadiene-1,2-diol. Phenylpropanoate + Oxygen + NADH + H+ <=> cis-3-(Carboxy-ethyl)-3,5-cyclo-hexadiene-1,2-diol + NAD+ (R06782, EC 1.14.12.19). Catalysed by 3-phenylpropionate/trans-cinnamate dioxygenase ferredoxin reductase component: OTEC02_08865, OTEC02_14130; 3-phenylpropionate/trans-cinnamate dioxygenase subunit alpha: OTEC02_08840; 3-phenylpropionate/trans-cinnamate dioxygenase subunit beta: OTEC02_08845; 3-phenylpropionate/trans-cinnamate dioxygenase ferredoxin component: OTEC02_06295, OTEC02_08850.
* cis-3-(Carboxy-ethyl)-3,5-cyclo-hexadiene-1,2-diol <=> 3-(2,3-Dihydroxyphenyl)propanoate. cis-3-(Carboxy-ethyl)-3,5-cyclo-hexadiene-1,2-diol + NAD+ <=> 3-(2,3-Dihydroxyphenyl)propanoate + NADH + H+ (R06784, EC 1.3.1.87). Catalysed by 2,3-dihydroxy-2,3-dihydrophenylpropionate dehydrogenase: OTEC02_08855.
* 5-Hydroxyindoleacetaldehyde <=> 5-Hydroxyindoleacetate. 5-Hydroxyindoleacetaldehyde + NAD+ + H2O <=> 5-Hydroxyindoleacetate + H+ + NADH (R04903, EC 1.2.1.3). Catalysed by aldehyde dehydrogenase (NAD+): OTEC02_08410, OTEC02_08735.
* 5-Hydroxykynurenamine <=> 4,6-Dihydroxyquinoline. 5-Hydroxykynurenamine + H2O + Oxygen <=> 4,6-Dihydroxyquinoline + Ammonia + Hydrogen peroxide + H2O (R04908, EC 1.4.3.4). Catalysed by monoamine oxidase: OTEC02_18215.
* L-Selenocystathionine <=> Selenohomocysteine. L-Selenocystathionine + H2O <=> Selenohomocysteine + Ammonia + Pyruvate (R04941, EC 4.4.1.13). Catalysed by cysteine-S-conjugate beta-lyase: OTEC02_02090.
* Selenohomocysteine <=> L-Selenomethionine. Selenohomocysteine + 5-Methyltetrahydropteroyltri-L-glutamate <=> L-Selenomethionine + Tetrahydropteroyltri-L-glutamate (R09365, EC 2.1.1.13, 2.1.1.14). Catalysed by 5-methyltetrahydrofolate--homocysteine methyltransferase: OTEC02_14015; 5-methyltetrahydropteroyltriglutamate--homocysteine methyltransferase: OTEC02_15330.
* L-Selenomethionine <=> Selenomethionyl-tRNA(Met). ATP + L-Selenomethionine + tRNA(Met) <=> AMP + Diphosphate + Selenomethionyl-tRNA(Met) (R04773, EC 6.1.1.10). Catalysed by methionyl-tRNA synthetase: metG (OTEC02_15045).
* Guanosine 3'-phosphate <=> Guanosine. Guanosine 3'-phosphate + H2O <=> Guanosine + Orthophosphate (R02148, EC 3.1.3.6). Catalysed by 5'/3'-nucleotidase: OTEC02_05215.
* trans-3-Chloroacrylic acid <=> trans-3-Chloroallyl aldehyde. trans-3-Chloroallyl aldehyde + H2O <=> trans-3-Chloroacrylic acid + 2 H+ (R05237, EC 1.2.1.3). Catalysed by aldehyde dehydrogenase (NAD+): OTEC02_08410, OTEC02_08735.
* trans-3-Chloroallyl aldehyde <=> trans-3-Chloro-2-propene-1-ol. trans-3-Chloro-2-propene-1-ol + NAD+ <=> trans-3-Chloroallyl aldehyde + NADH + H+ (R05233, EC 1.1.1.1). Catalysed by S-(hydroxymethyl)glutathione dehydrogenase / alcohol dehydrogenase: OTEC02_09370; alcohol dehydrogenase: OTEC02_06880.
* cis-3-Chloroacrylic acid <=> cis-3-Chloroallyl aldehyde. cis-3-Chloroallyl aldehyde + H2O <=> cis-3-Chloroacrylic acid + 2 H+ (R05238, EC 1.2.1.3). Catalysed by aldehyde dehydrogenase (NAD+): OTEC02_08410, OTEC02_08735.
* cis-3-Chloroallyl aldehyde <=> cis-3-Chloro-2-propene-1-ol. cis-3-Chloro-2-propene-1-ol + NAD+ <=> cis-3-Chloroallyl aldehyde + NADH + H+ (R05234, EC 1.1.1.1). Catalysed by S-(hydroxymethyl)glutathione dehydrogenase / alcohol dehydrogenase: OTEC02_09370; alcohol dehydrogenase: OTEC02_06880.
* Chloroacetic acid <=> Chloroacetaldehyde. Chloroacetaldehyde + NAD+ + H2O <=> Chloroacetic acid + NADH + H+ (R05286, EC 1.2.1.3). Catalysed by aldehyde dehydrogenase (NAD+): OTEC02_08410, OTEC02_08735.
* Adipyl-CoA <=> 5-Carboxy-2-pentenoyl-CoA. Adipyl-CoA + FAD <=> 5-Carboxy-2-pentenoyl-CoA + FADH2 (R06943, EC 1.3.99.-). Catalysed by acyl-CoA dehydrogenase: OTEC02_08665, OTEC02_11395, OTEC02_11450.
* 2-Chloromaleylacetate <=> 2-Maleylacetate. 2-Chloromaleylacetate + NADH <=> 2-Maleylacetate + NAD+ + Cl- (R05355, EC 1.3.1.32). Catalysed by maleylacetate reductase: OTEC02_08740.
* D-Galactarate <=> 5-Dehydro-4-deoxy-D-glucarate. D-Galactarate <=> 5-Dehydro-4-deoxy-D-glucarate + H2O (R05608, EC 4.2.1.42). Catalysed by galactarate dehydratase: OTEC02_13425.
* (R,R)-Tartaric acid <=> 2-Hydroxy-3-oxosuccinate. (R,R)-Tartaric acid + NAD+ <=> 2-Hydroxy-3-oxosuccinate + NADH + H+ (R06180, EC 1.1.1.93). Catalysed by tartrate dehydrogenase/decarboxylase / D-malate dehydrogenase: OTEC02_14685.
* 1-(1-Alkenyl)-sn-glycero-3-phosphoethanolamine <=> O-1-Alk-1-enyl-2-acyl-sn-glycero-3-phosphoethanolamine. O-1-Alk-1-enyl-2-acyl-sn-glycero-3-phosphoethanolamine + H2O <=> 1-(1-Alkenyl)-sn-glycero-3-phosphoethanolamine + Carboxylate (R07379, EC 3.1.1.4). Catalysed by phospholipase A1/A2: OTEC02_07880.
* 2-Fluorobenzoate <=> 2-Fluorocyclohexadiene-cis,cis-1,2-diol-1-carboxylate. 2-Fluorobenzoate + NADH + H+ + Oxygen <=> 2-Fluorocyclohexadiene-cis,cis-1,2-diol-1-carboxylate + NAD+ (R08100, EC 1.14.12.10). Catalysed by benzoate/toluate 1,2-dioxygenase subunit alpha: OTEC02_12985; benzoate/toluate 1,2-dioxygenase reductase component: OTEC02_12995.
* 3-Fluorobenzoate <=> 5-Fluorocyclohexadiene-cis,cis-1,2-diol-1-carboxylate. 3-Fluorobenzoate + NADH + H+ + Oxygen <=> 5-Fluorocyclohexadiene-cis,cis-1,2-diol-1-carboxylate + NAD+ (R08109, EC 1.14.12.10). Catalysed by benzoate/toluate 1,2-dioxygenase subunit alpha: OTEC02_12985; benzoate/toluate 1,2-dioxygenase reductase component: OTEC02_12995.
* 5-Fluorocyclohexadiene-cis,cis-1,2-diol-1-carboxylate <=> 4-Fluorocatechol. 5-Fluorocyclohexadiene-cis,cis-1,2-diol-1-carboxylate + NAD+ <=> 4-Fluorocatechol + NADH + CO2 + H+ (R08112, EC 1.3.1.25). Catalysed by dihydroxycyclohexadiene carboxylate dehydrogenase: OTEC02_13000.
* 4-Fluorocatechol <=> 3-Fluoro-cis,cis-muconate. 4-Fluorocatechol + Oxygen <=> 3-Fluoro-cis,cis-muconate (R08115, EC 1.13.11.1). Catalysed by catechol 1,2-dioxygenase: OTEC02_08250.
* 3-Fluoro-cis,cis-muconate <=> 4-Fluoromuconolactone (R08116, EC 5.5.1.1). Catalysed by muconate cycloisomerase: OTEC02_08260.
* 4-Fluorobenzoate <=> 4-Fluorocyclohexadiene-cis,cis-1,2-diol-1-carboxylate. 4-Fluorobenzoate + NADH + H+ + Oxygen <=> 4-Fluorocyclohexadiene-cis,cis-1,2-diol-1-carboxylate + NAD+ (R08110, EC 1.14.12.10). Catalysed by benzoate/toluate 1,2-dioxygenase subunit alpha: OTEC02_12985; benzoate/toluate 1,2-dioxygenase reductase component: OTEC02_12995.
* 4-Fluorocyclohexadiene-cis,cis-1,2-diol-1-carboxylate <=> 4-Fluorocatechol. 4-Fluorocyclohexadiene-cis,cis-1,2-diol-1-carboxylate + NAD+ <=> 4-Fluorocatechol + NADH + CO2 + H+ (R08113, EC 1.3.1.25). Catalysed by dihydroxycyclohexadiene carboxylate dehydrogenase: OTEC02_13000.
* FADH2 <=> FAD. FADH2 + NAD+ <=> FAD + NADH + H+ (R09748, EC 1.5.1.36). Catalysed by 4-hydroxyphenylacetate 3-hydroxylase, reductase component: OTEC02_08195.
* Reduced riboflavin <=> Riboflavin. Reduced riboflavin + NAD+ <=> Riboflavin + NADH + H+ (R09750, EC 1.5.1.36). Catalysed by 4-hydroxyphenylacetate 3-hydroxylase, reductase component: OTEC02_08195.
* L-Allothreonine <=> L-2-Amino-3-oxobutanoic acid. L-Allothreonine + NADP+ <=> L-2-Amino-3-oxobutanoic acid + NADPH + H+ (R10851, EC 1.1.1.381). Catalysed by 3-hydroxy acid dehydrogenase / malonic semialdehyde reductase: OTEC02_04810.
* (S)-2-Aminobutanoate <=> 2-Oxobutanoate. (S)-2-Aminobutanoate + 2-Oxoglutarate <=> 2-Oxobutanoate + L-Glutamate (R10991, EC 2.6.1.42). Catalysed by branched-chain amino acid aminotransferase: OTEC02_02885.
* (S)-2-Aminobutanoate <=> gamma-L-Glutamyl-L-2-aminobutyrate. ATP + L-Glutamate + (S)-2-Aminobutanoate <=> ADP + Orthophosphate + gamma-L-Glutamyl-L-2-aminobutyrate (R10993, EC 6.3.2.2). Catalysed by glutamate---cysteine ligase: OTEC02_00590.
* gamma-L-Glutamyl-L-2-aminobutyrate <=> Ophthalmate. ATP + gamma-L-Glutamyl-L-2-aminobutyrate + Glycine <=> ADP + Orthophosphate + Ophthalmate (R10994, EC 6.3.2.3). Catalysed by glutathione synthase: OTEC02_00735.
* H. pylori KDO2-lipid IVA <=> Stearoyl-KDO2-lipid IVA. Octadecanoyl-[acyl-carrier protein] + H. pylori KDO2-lipid IVA <=> Stearoyl-KDO2-lipid IVA + Acyl-carrier protein (R12193, EC 2.3.1.-). Catalysed by Kdo2-lipid IVA lauroyltransferase/acyltransferase: OTEC02_04500, OTEC02_12840, OTEC02_16595.
* 2-Aminoethylphosphonate <=> Phosphonoacetaldehyde. 2-Aminoethylphosphonate + Oxygen + H2O <=> Phosphonoacetaldehyde + Ammonia + Hydrogen peroxide (R13389, EC 1.5.3.27). Catalysed by 2-(methylaminoethyl)phosphonate oxidase: OTEC02_11470.
* Acyl-[acyl-carrier protein] + Malonyl-[acyl-carrier protein] <=> 3-Oxoacyl-[acyl-carrier protein] + CO2 + Acyl-carrier protein (R02768, EC 2.3.1.179, 2.3.1.41). Catalysed by 3-oxoacyl-[acyl-carrier-protein] synthase I: OTEC02_14630, OTEC02_16145; 3-oxoacyl-[acyl-carrier-protein] synthase II: OTEC02_16130.

Other genes on the map
* OTEC02_07840: cyd operon protein YbgT [K00424; EC 7.1.1.7]
* OTEC02_03025: acyl-CoA desaturase [K00507; EC 1.14.19.1]
* OTEC02_06210: acyl-CoA desaturase [K00507; EC 1.14.19.1]
* OTEC02_17970: F0F1 ATP synthase subunit A [K02108]
* OTEC02_17960: ATP synthase subunit B [K02109]
* OTEC02_17965: ATP synthase subunit C [K02110]
* OTEC02_17950: ATP synthase subunit alpha [K02111; EC 7.1.2.2, 7.2.2.1]
* OTEC02_17940: ATP synthase subunit beta [K02112; EC 7.1.2.2, 7.2.2.1]
* OTEC02_17955: F0F1 ATP synthase subunit delta [K02113]
* OTEC02_17935: F0F1 ATP synthase subunit epsilon [K02114]
* OTEC02_17945: F0F1 ATP synthase subunit gamma [K02115]
* OTEC02_06510: cytochrome o ubiquinol oxidase subunit III [K02299]
* OTEC02_06505: cytochrome o ubiquinol oxidase subunit IV [K02300]
* OTEC02_01475: peptide ABC transporter permease [K03587; EC 3.4.16.4]
* OTEC02_13930: monofunctional biosynthetic peptidoglycan transglycosylase [K03814; EC 2.4.99.28]
* OTEC02_13335: Rieske (2Fe-2S) protein [K03862; EC 1.14.13.82]
* OTEC02_13340: oxidoreductase [K03863]
* OTEC02_04970: FAD-dependent oxidoreductase [K03885; EC 1.6.5.9]
* OTEC02_08925: FAD-dependent oxidoreductase [K03885; EC 1.6.5.9]
* OTEC02_05855: penicillin-binding protein 1B [K05365; EC 2.4.99.28, 3.4.16.4]
* OTEC02_01505: penicillin-binding protein [K05366; EC 2.4.99.28, 3.4.16.4]
* OTEC02_13780: penicillin-binding protein 2 [K05515; EC 3.4.16.4]
* OTEC02_04975: D-alanyl-D-alanine carboxypeptidase [K07258; EC 3.4.16.4]
* OTEC02_05200: D-alanyl-D-alanine carboxypeptidase [K07258; EC 3.4.16.4]
* OTEC02_05090: acyl-CoA desaturase [K22769; EC 1.14.19.-]
* OTEC02_18575: acyl-CoA desaturase [K22769; EC 1.14.19.-]
* OTEC02_05085: ferredoxin reductase [K22770]
* OTEC02_18580: oxidoreductase [K22770]
* OTEC02_02335: fumarylacetoacetate hydrolase [K29029; EC 5.3.2.2]

This pathway is Metabolic pathways - Acinetobacter lactucae.
KEGG pathway alc01100

Modules complete in this genome
* Valine/isoleucine biosynthesis, pyruvate => valine / 2-oxobutanoate => isoleucine (M00019)
* Serine biosynthesis, glycerate-3P => serine (M00020)
* Cysteine biosynthesis, serine => cysteine (M00021)
* Shikimate pathway, phosphoenolpyruvate + erythrose-4P => chorismate (M00022)
* Tryptophan biosynthesis, chorismate => tryptophan (M00023)
* Phenylalanine biosynthesis, chorismate => phenylpyruvate => phenylalanine (M00024)
* Tetrahydrofolate biosynthesis, GTP => THF (M00126)
* Histidine biosynthesis, PRPP => histidine (M00026)
* Ornithine biosynthesis, glutamate => ornithine (M00028)
* De novo purine biosynthesis, PRPP + glutamine => IMP (M00048)
* Adenine ribonucleotide biosynthesis, IMP => ADP,ATP (M00049)
* Guanine ribonucleotide biosynthesis, IMP => GDP,GTP (M00050)
* Pyrimidine ribonucleotide biosynthesis, UMP => UDP/UTP,CDP/CTP (M00052)
* Deoxyribonucleotide biosynthesis, ADP/GDP/CDP/UDP => dATP/dGTP/dCTP/dUTP (M00053)
* Tyrosine biosynthesis, chorismate => arogenate => tyrosine (M00040)
* beta-Oxidation, acyl-CoA synthesis (M00086)
* GABA biosynthesis, eukaryotes, putrescine => GABA (M00135)
* CMP-KDO biosynthesis, ribulose-5P => CMP-KDO (M00063)
* Cytochrome bd ubiquinol oxidase (M00153)
* Histidine degradation, histidine => N-formiminoglutamate => glutamate (M00045)
* Succinate dehydrogenase, prokaryotes (M00149)
* Citrate cycle, first carbon oxidation, oxaloacetate => 2-oxoglutarate (M00010)
* Citrate cycle, second carbon oxidation, 2-oxoglutarate => oxaloacetate (M00011)
* Glyoxylate cycle (M00012)
* Gluconeogenesis, oxaloacetate => fructose-6P (M00003)
* PRPP biosynthesis, ribose-5P => PRPP (M00005)
* Glutathione biosynthesis, glutamate => glutathione (M00118)
* Pentose phosphate pathway, non-oxidative phase, fructose-6P => ribose-5P (M00007)
* Citrate cycle (TCA cycle, Krebs cycle) (M00009)
* Proline biosynthesis, glutamate => proline (M00015)
* Lysine biosynthesis, succinyl-DAP pathway, aspartate => lysine (M00016)
* Threonine biosynthesis, aspartate => homoserine => threonine (M00018)
* Coenzyme A biosynthesis, pantothenate => CoA (M00120)
* Heme biosynthesis, plants and bacteria, glutamate => heme (M00121)
* Biotin biosynthesis, pimeloyl-ACP/CoA => biotin (M00123)
* Purine degradation, xanthine => urea (M00546)
* Benzene degradation, benzene => catechol (M00548)
* Betaine biosynthesis, choline => betaine (M00555)
* Cytochrome o ubiquinol oxidase (M00417)
* Anthranilate degradation, anthranilate => catechol (M00637)
* Catechol ortho-cleavage, catechol => 3-oxoadipate (M00568)
* Isoleucine biosynthesis, threonine => 2-oxobutanoate => isoleucine (M00570)
* Pimeloyl-ACP biosynthesis, BioC-BioH pathway, malonyl-ACP => pimeloyl-ACP (M00572)
* F-type ATPase, prokaryotes and chloroplasts (M00157)
* Leucine biosynthesis, 2-oxoisovalerate => 2-oxoisocaproate (M00432)
* Fatty acid biosynthesis, elongation (M00083)
* CAM (Crassulacean acid metabolism), dark (M00168)
* Pyruvate oxidation, pyruvate => acetyl-CoA (M00307)
* beta-Oxidation (M00087)
* Arginine biosynthesis, ornithine => arginine (M00844)
* Siroheme biosynthesis, glutamyl-tRNA => siroheme (M00846)
* Arginine succinyltransferase pathway, arginine => glutamate (M00879)
* Lipoic acid biosynthesis, plants and bacteria, octanoyl-ACP => dihydrolipoyl-E2/H (M00881)
* Pyrimidine deoxyribonucleotide biosynthesis, UDP => dTTP (M00938)
* Proline degradation, proline => glutamate (M00970)
* Guanine ribonucleotide degradation, GMP => Urate (M00959)
* UDP-GlcNAc biosynthesis, prokaryotes, Fru-6P => UDP-GlcNAc (M00909)
* Adenine ribonucleotide degradation, AMP => Urate (M00958)
* Thiamine salvage pathway, HMP/HET => TMP (M00899)
* UDP-MurNAc biosynthesis, Fru-6P => UDP-MurNAc (M00995)
* PreQ1 biosynthesis, GTP => 7-Aminomethyl-7-deazaguanine (M00988)
* UDP-MurNAc biosynthesis, anhMurNAc => UDP-MurNAc (M00996)
* Methylcitrate cycle (M00982)
